One subsystem of Path2Models BMID000000142802, a genome-scale metabolic model of Listeria monocytogenes SLCC5850: 46 reactions and 33 genes.
The model assigns no subsystems; reactions are grouped by the KEGG pathway of their KEGG reaction, so a group may be only a fragment of its pathway. Arrows are two-way because the pipeline did not curate directions.

1. protoheme IX farnesyltransferase, EC 2.5.1.-
   H2O + heme b + Farnesyl diphosphate <-> diphosphate(3-) + ferroheme o  (intracellular)
   Genes: LMOSLCC5850_2118

2. R07412
   ferroheme o <-> heme a  (intracellular)
   Genes: LMOSLCC5850_2119

3. R05222, EC 2.7.7.62
   H(+) + GTP + adenosylcobinamide phosphate(1-) <-> diphosphate(3-) + adenosylcobinamide-GDP  (intracellular)
   Genes: LMOSLCC5850_1136

4. R05223, EC 2.7.8.26
   H(+) + GMP(3-) + adenosylcobalamin <-> adenosylcobinamide-GDP + alpha-ribazole  (intracellular)
   Genes: LMOSLCC5850_1137

5. R04594, EC 3.1.3.73
   alpha-ribazole + phosphate <-> alpha-ribazole 5'-phosphate(2-) + H2O  (intracellular)
   Genes: LMOSLCC5850_1138

6. L-glutamate:tRNA(Glu) ligase (AMP-forming), EC 6.1.1.17, 6.1.1.24
   ATP + L-glutamate + tRNA(Glu) <-> diphosphate(3-) + AMP + L-glutamyl-tRNA(Glu)  (intracellular)
   Genes: LMOSLCC5850_0232

7. L-glutamate-semialdehyde: NADP+ oxidoreductase(L-glutamyl-tRNA(Glu)-forming), EC 1.2.1.70
   H(+) + NADPH + L-glutamyl-tRNA(Glu) <-> (S)-4-amino-5-oxopentanoic acid zwitterion + NADP(+) + tRNA(Glu)  (intracellular)
   Genes: LMOSLCC5850_1621

8. (S)-4-Amino-5-oxopentanoate 4,5-aminomutase, EC 5.4.3.8
   5-aminolevulinate <-> (S)-4-amino-5-oxopentanoic acid zwitterion  (intracellular)
   Genes: LMOSLCC5850_1617 or LMOSLCC5850_1748

9. R05812, EC 1.3.1.54
   H(+) + cobalt-precorrin-6A + NADPH <-> NADP(+) + cobalt-dihydro-precorrin 6  (intracellular)
   Genes: LMOSLCC5850_1189

10. R07774, EC 2.1.1.-
   CO(2) + S-adenosyl-L-homocysteine + cobalt-precorrin-7 <-> S-adenosyl-L-methionine + cobalt-dihydro-precorrin 6  (intracellular)
   Genes: LMOSLCC5850_1185

11. coproporphyrinogen-III:S-adenosyl-L-methionine oxidoreductase(decarboxylating), EC 1.3.99.22
   2 CO(2) + 2 5'-deoxyadenosine + protoporphyrinogen(2-) + 2 L-methionine zwitterion <-> 2 S-adenosyl-L-methionine + coproporphyrinogen III(4-)  (intracellular)
   Genes: LMOSLCC5850_1537

12. S-adenosyl-L-methionine:uroporphyrin-III C-methyltransferase, EC 2.1.1.107
   H(+) + 2 S-adenosyl-L-homocysteine + dihydrosirohydrochlorin <-> 2 S-adenosyl-L-methionine + uroporphyrinogen III(8-)  (intracellular)
   Genes: LMOSLCC5850_1190

13. S-adenosyl-L-methionine:cobalt-factor-II C20-methyltransferase, EC 2.1.1.151
   H(+) + S-adenosyl-L-homocysteine + cobalt-factor III <-> S-adenosyl-L-methionine + cobalt-sirohydrochlorin  (intracellular)
   Genes: LMOSLCC5850_1192

14. R05809, EC 2.1.1.131
   S-adenosyl-L-homocysteine + cobalt-precorrin 4 <-> S-adenosyl-L-methionine + cobalt-precorrin 3  (intracellular)
   Genes: LMOSLCC5850_1188

15. cobalt-precorrin-4 methyltransferase, EC 2.1.1.133
   H(+) + S-adenosyl-L-homocysteine + cobalt-precorrin 5 <-> S-adenosyl-L-methionine + cobalt-precorrin 4  (intracellular)
   Genes: LMOSLCC5850_1187

16. S-adenosyl-L-methionine:precorrin-7 C15-methyltransferase (C-12-decarboxylating), EC 2.1.1.196
   H(+) + S-adenosyl-L-homocysteine + cobalt-precorrin-8X <-> S-adenosyl-L-methionine + cobalt-precorrin-7  (intracellular)
   Genes: LMOSLCC5850_1186

17. S-adenosyl-L-methionine:precorrin-4 C20-methyltransferase, EC 2.1.1.130
   H(+) + precorrin-3A(7-) + S-adenosyl-L-homocysteine <-> S-adenosyl-L-methionine + dihydrosirohydrochlorin  (intracellular)
   Genes: LMOSLCC5850_1192

18. S-adenosyl-L-methionine:precorrin-3B C17-methyltransferase, EC 2.1.1.131
   2 H(+) + precorrin-4(8-) + S-adenosyl-L-homocysteine <-> precorrin-3B(7-) + S-adenosyl-L-methionine  (intracellular)
   Genes: LMOSLCC5850_1188

19. S-adenosyl-L-methionine:precorrin-4 C11 methyltransferase, EC 2.1.1.133
   H(+) + precorrin-5(8-) + S-adenosyl-L-homocysteine <-> precorrin-4(8-) + S-adenosyl-L-methionine  (intracellular)
   Genes: LMOSLCC5850_1187

20. S-adenosyl-L-methionine:cobalt-precorrin-5B (C1)-methyltransferase, EC 2.1.1.195
   2 H(+) + S-adenosyl-L-homocysteine + cobalt-precorrin-6A <-> S-adenosyl-L-methionine + Cobalt-precorrin 5B  (intracellular)
   Genes: LMOSLCC5850_1184

21. S-Adenosyl-L-methionine:uroporphyrin-III C-methyltransferase, EC 1.3.1.76, 2.1.1.107
   H(+) + NADH(2-) + sirohydrochlorin <-> NAD(+) + dihydrosirohydrochlorin  (intracellular)
   Genes: LMOSLCC5850_1130

22. sirohydrochlorin cobalt-lyase, EC 4.99.1.3
   H(+) + cobalt-sirohydrochlorin <-> Co(2+) + sirohydrochlorin  (intracellular)
   Genes: LMOSLCC5850_1191

23. S-Adenosyl-L-methionine:uroporphyrin-III C-methyltransferase, EC 4.99.1.4
   H(+) + 2 H(+) + siroheme <-> Fe(2+) + sirohydrochlorin  (intracellular)
   Genes: LMOSLCC5850_1130

24. protoheme ferro-lyase (protoporphyrin-forming), EC 4.99.1.1
   2 H(+) + heme b <-> Fe(2+) + Protoporphyrin  (intracellular)
   Genes: LMOSLCC5850_2279

25. protoporphyrinogen-IX:oxygen oxidoreductase, EC 1.3.3.4
   3 hydrogen peroxide + Protoporphyrin <-> protoporphyrinogen(2-) + 3 dioxygen  (intracellular)
   Genes: LMOSLCC5850_0885

26. Coproporphyrinogen:oxygen oxidoreductase(decarboxylating), EC 1.3.3.3
   2 H(+) + dioxygen + coproporphyrinogen III(4-) <-> 2 CO(2) + 2 H2O + protoporphyrinogen(2-)  (intracellular)
   Genes: LMOSLCC5850_1537

27. Uroporphyrinogen-III carboxy-lyase, EC 4.1.1.37
   4 H(+) + uroporphyrinogen III(8-) <-> 4 CO(2) + coproporphyrinogen III(4-)  (intracellular)
   Genes: LMOSLCC5850_2280

28. Uroporphyrinogen I carboxy-lyase, EC 4.1.1.37
   4 H(+) + uroporphyrinogen I <-> 4 CO(2) + coproporphyrinogen I  (intracellular)
   Genes: LMOSLCC5850_2280

29. L-threonine-O-3-phosphate carboxy-lyase, EC 4.1.1.81
   H(+) + O-phosphonato-L-threonine(2-) <-> CO(2) + (R)-1-ammoniopropan-2-yl phosphate(1-)  (intracellular)
   Genes: LMOSLCC5850_1158

30. adenosylcobyric acid:(R)-1-aminopropan-2-yl phosphate ligase, EC 6.3.1.10
   H(+) + ADP + adenosylcobinamide phosphate(1-) + phosphate <-> (R)-1-ammoniopropan-2-yl phosphate(1-) + ATP + adenosylcobyrate  (intracellular)
   Genes: LMOSLCC5850_1182

31. R05225, EC 6.3.5.10
   4 H(+) + 4 ADP + adenosylcobyrate + 4 L-glutamate + 4 phosphate <-> adenosylcob(III)yrinate a,c-diamide + 4 H2O + 4 ATP + 4 L-glutamine zwitterion  (intracellular)
   Genes: LMOSLCC5850_1197

32. R05224, EC 6.3.5.9
   2 H2O + 2 ATP + 2 L-glutamine zwitterion + hydrogenobyrinate <-> 2 H(+) + 2 ADP + 2 L-glutamate + 2 phosphate + hydrogenobyrinate a,c-diamide  (intracellular)
   Genes: LMOSLCC5850_1181

33. cobyrinate:L-glutamine amido-ligase (ADP-forming), EC 6.3.5.11
   2 H(+) + 2 ADP + 2 L-glutamate + 2 phosphate + cob(II)yrinic acid a,c diamide(4-) <-> cob(II)yrinate(6-) + 2 H2O + 2 ATP + 2 L-glutamine zwitterion  (intracellular)
   Genes: LMOSLCC5850_1181

34. R05814, EC 5.4.1.2
   cob(II)yrinate(6-) <-> cobalt-precorrin-8X  (intracellular)
   Genes: LMOSLCC5850_1183

35. adenosylcobyric acid:(R)-1-aminopropan-2-ol ligase (ADP-forming), EC 6.3.1.10
   H(+) + adenosylcobinamide + ADP + phosphate <-> (2R)-2-hydroxypropylammonium + ATP + adenosylcobyrate  (intracellular)
   Genes: LMOSLCC5850_1182

36. adenosylcobinamide amidohydrolase, EC 3.5.1.90
   H2O + adenosylcobinamide <-> (2R)-2-hydroxypropylammonium + adenosylcobyrate  (intracellular)
   Genes: LMOSLCC5850_1182

37. protoporphyrinogen IX:menaquinone oxidoreductase, EC 1.3.5.3
   Protoporphyrin + 3 Menaquinol <-> protoporphyrinogen(2-) + 3 Menaquinone  (intracellular)
   Genes: LMOSLCC5850_0885

38. Hydroxymethylbilane hydro-lyase(cyclizing), EC 4.2.1.75
   H2O + uroporphyrinogen III(8-) <-> preuroporphyrinogen(8-)  (intracellular)
   Genes: LMOSLCC5850_1190 or LMOSLCC5850_1619

39. porphobilinogen:(4-[2-carboxyethyl]-3-[carboxymethyl]pyrrol-2-yl)methyltransferase (hydrolysing), EC 2.5.1.61, 4.2.1.24, 4.3.1.8
   H2O + 4 porphobilinogen(1-) <-> 4 NH4(+) + preuroporphyrinogen(8-)  (intracellular)
   Genes: LMOSLCC5850_1620

40. precorrin-6Y:NADP+ oxidoreductase, EC 1.3.1.54
   H(+) + H(+) + precorrin-6A + NADPH <-> NADP(+) + precorrin-6B  (intracellular)
   Genes: LMOSLCC5850_1189

41. 5-aminolevulinate hydro-lyase (adding 5-aminolevulinate and cyclizing; porphobilinogen-forming), EC 4.2.1.24
   H(+) + 2 H2O + porphobilinogen(1-) <-> 2 5-aminolevulinate  (intracellular)
   Genes: LMOSLCC5850_1618

42. Precorrin 8X 11,12-methylmutase, EC 5.4.1.2
   H(+) + precorrin-8X(7-) <-> hydrogenobyrinate  (intracellular)
   Genes: LMOSLCC5850_1183

43. ATP:cob(I)alamin Co-beta-adenosyltransferase, EC 2.5.1.17
   H(+) + ATP + cob(I)alamin <-> triphosphate(4-) + adenosylcobalamin  (intracellular)
   Genes: LMOSLCC5850_1171

44. ATP:L-threonine O-phosphotransferase, EC 2.7.1.177
   H(+) + O-phosphonato-L-threonine(2-) + ADP <-> L-threonine zwitterion + ATP  (intracellular)
   Genes: LMOSLCC5850_1159

45. R05221, EC 2.7.1.156
   H(+) + ADP + adenosylcobinamide phosphate(1-) <-> ATP + adenosylcobinamide  (intracellular)
   Genes: LMOSLCC5850_1136

46. R06558, EC 2.7.1.156
   H(+) + GTP + adenosylcobinamide <-> H(+) + GDP(2-) + adenosylcobinamide phosphate(1-)  (intracellular)
   Genes: LMOSLCC5850_1136

Genes: LMOSLCC5850_1537, LMOSLCC5850_2118, LMOSLCC5850_2279, LMOSLCC5850_0885, LMOSLCC5850_2280, LMOSLCC5850_1190, LMOSLCC5850_1619, LMOSLCC5850_1620, LMOSLCC5850_1618, LMOSLCC5850_1617, LMOSLCC5850_1748, LMOSLCC5850_1621, LMOSLCC5850_1130, LMOSLCC5850_1191, LMOSLCC5850_1192, LMOSLCC5850_1188, LMOSLCC5850_1187, LMOSLCC5850_1189, LMOSLCC5850_1185, LMOSLCC5850_1186, LMOSLCC5850_1183, LMOSLCC5850_1181, LMOSLCC5850_1197, LMOSLCC5850_1136, LMOSLCC5850_1171, LMOSLCC5850_1158, LMOSLCC5850_1137, LMOSLCC5850_1138, LMOSLCC5850_2119, LMOSLCC5850_1182, LMOSLCC5850_1184, LMOSLCC5850_1159, LMOSLCC5850_0232

Subsystem: Porphyrin and chlorophyll metabolism